One subsystem of Generated by homology with MetaCyc database (JunGeng/Microbiota-D3), a genome-scale metabolic model of an organism or community that the file does not name: 4 reactions and 6 genes.

1. fumarase;fumarate hydratase;fumarase C;fumarase A;fumarase B, EC 4.2.1.2
   (S)-malate <=> fumarate + H2O  (system)
   Genes: WP_002569314.1 or WP_002578248.1

2. pyruvate synthase;pyruvate:ferredoxin oxidoreductase;pyruvate ferredoxin oxidoreductase;pyruvate-ferredoxin oxidoreductase, EC 1.2.7.1
   CoA + 2 Oxidized-ferredoxins + pyruvate <=> acetyl-CoA + CO2 + H+ + 2 Reduced-ferredoxins  (system)
   Genes: WP_002572487.1

3. 2-oxoglutarate synthase;2-oxoglutarate:acceptor oxidoreductase;2-oxoglutarate:ferredoxin oxidoreductase, EC 1.2.7.3
   2-oxoglutarate + CoA + 2 Oxidized-ferredoxins <=> CO2 + H+ + 2 Reduced-ferredoxins + succinyl-CoA  (system)
   Genes: WP_002567900.1 or WP_002567901.1

4. isocitrate dehydrogenase;NADP-dependent isocitrate dehydrogenase;NADP+-dependent isocitrate dehydrogenase, EC 1.1.1.42
   NADP+ + D-threo-isocitrate <=> 2-oxoglutarate + CO2 + NADPH  (system)
   Genes: WP_002576970.1

Subsystem: reductive TCA cycle I